One subsystem of Path2Models BMID000000141949, a genome-scale metabolic model of Methanocaldococcus infernus (strain DSM 11812 / JCM 15783 / ME): 20 reactions and 26 genes.
The model assigns no subsystems; reactions are grouped by the KEGG pathway of their KEGG reaction, so a group may be only a fragment of its pathway. Arrows are two-way because the pipeline did not curate directions.

- H(+) + oxalatosuccinate(3-) <-> CO(2) + 2-oxoglutarate in the intracellular. oxalosuccinate carboxy-lyase (2-oxoglutarate-forming) (EC 1.1.1.41, 1.1.1.42, 4.1.1.-), no gene assigned.
- 2 H(+) + CO(2) + 2 reduced ferredoxin + succinyl-CoA(5-) <-> CoA + 2 oxidized ferredoxin + 2-oxoglutarate in the intracellular. 2-oxoglutarate:ferredoxin oxidoreductase (decarboxylating) (EC 1.2.7.3), encoded by METIN_RS00430 or METIN_RS00435 or METIN_RS00440 or METIN_RS00445.
- 2 H(+) + 2-oxoglutarate + Thiamine diphosphate <-> CO(2) + 3-Carboxy-1-hydroxypropyl-ThPP in the intracellular. R00621 (EC 1.2.4.2), encoded by METIN_RS00430 or METIN_RS00435 or METIN_RS00440 or METIN_RS00445.
- [Dihydrolipoyllysine-residue succinyltransferase] S-succinyldihydrolipoyllysine + Thiamine diphosphate <-> 3-Carboxy-1-hydroxypropyl-ThPP + Enzyme N6-(lipoyl)lysine in the intracellular. R03316 (EC 1.2.4.2), encoded by METIN_RS00430 or METIN_RS00435 or METIN_RS00440 or METIN_RS00445.
- H(+) + NADH(2-) + Enzyme N6-(lipoyl)lysine <-> dihydrolipoylprotein + NAD(+) in the intracellular. enzyme N6-(dihydrolipoyl)lysine:NAD+ oxidoreductase (EC 1.8.1.4), encoded by METIN_RS00430 or METIN_RS00435 or METIN_RS00440 or METIN_RS00445 or METIN_RS06725 or porD or porA or porB.
- dihydrolipoylprotein + succinyl-CoA(5-) <-> CoA + [Dihydrolipoyllysine-residue succinyltransferase] S-succinyldihydrolipoyllysine in the intracellular. succinyl-CoA:enzyme N6-(dihydrolipoyl)lysine S-succinyltransferase (EC 2.3.1.61), encoded by METIN_RS00430 or METIN_RS00435 or METIN_RS00440 or METIN_RS00445.
- dihydrolipoylprotein + acetyl-CoA(4-) <-> CoA + [Dihydrolipoyllysine-residue acetyltransferase] S-acetyldihydrolipoyllysine in the intracellular. acetyl-CoA:enzyme N6-(dihydrolipoyl)lysine S-acetyltransferase (EC 2.3.1.12), encoded by METIN_RS06725 or porD or porA or porB.
- H(+) + [Dihydrolipoyllysine-residue acetyltransferase] S-acetyldihydrolipoyllysine + Thiamine diphosphate <-> 2-Hydroxyethyl-ThPP + Enzyme N6-(lipoyl)lysine in the intracellular. R03270 (EC 1.2.4.1), encoded by METIN_RS06725 or porD or porA or porB.
- H(+) + H(+) + pyruvate + Thiamine diphosphate <-> CO(2) + 2-Hydroxyethyl-ThPP in the intracellular. pyruvate:thiamin diphosphate acetaldehydetransferase (decarboxylating) (EC 1.2.4.1, 2.2.1.6, 4.1.1.1), encoded by METIN_RS00550 or METIN_RS01430 or ilvN or METIN_RS06725 or porD or porA or porB.
- H(+) + CO(2) + reduced ferredoxin + acetyl-CoA(4-) <-> CoA + oxidized ferredoxin + pyruvate in the intracellular. pyruvate:ferredoxin 2-oxidoreductase (CoA-acetylating) (EC 1.2.7.-, 1.2.7.1), encoded by METIN_RS06725 or porD or porA or porB or MetaCyc_GHL3_89_MONOMER or MetaCyc_GHL3_1370_MONOMER or MetaCyc_GHL3_1371_MONOMER.
- pyruvate + ATP + bicarbonate <-> H(+) + oxaloacetate + ADP + phosphate in the intracellular. Pyruvate:carbon-dioxide ligase (ADP-forming) (EC 6.4.1.1), encoded by oadA or MetaCyc_GHL3_433_MONOMER.
- H(+) + NADH(2-) + oxaloacetate <-> NAD(+) + (S)-malate in the intracellular. (S)-malate:NAD+ oxidoreductase (EC 1.1.1.299, 1.1.1.37, 1.1.1.38), encoded by METIN_RS05005 or MetaCyc_GHL3_1022_MONOMER.
- H2O + fumarate(2-) <-> (S)-malate in the intracellular. (S)-malate hydro-lyase (fumarate-forming) (EC 4.2.1.2), encoded by METIN_RS04110 or METIN_RS04730 or MetaCyc_GHL3_838_MONOMER or MetaCyc_GHL3_964_MONOMER.
- CO(2) + ADP + phosphoenolpyruvate <-> ATP + oxaloacetate in the intracellular. ATP:oxaloacetate carboxy-lyase (transphosphorylating;phosphoenolpyruvate-forming) (EC 4.1.1.49), no gene assigned.
- H2O + acetyl-CoA(4-) + oxaloacetate <-> H(+) + CoA + citrate in the intracellular. acetyl-CoA:oxaloacetate C-acetyltransferase (thioester-hydrolysing) (EC 2.3.3.1, 2.3.3.3, 4.1.3.7), no gene assigned.
- H2O + cis-aconitate(3-) <-> citrate in the intracellular. citrate hydro-lyase (cis-aconitate-forming) (EC 4.2.1.3, 4.2.1.4), no gene assigned.
- ADP + phosphate + succinyl-CoA(5-) <-> CoA + succinate(2-) + ATP in the intracellular. Succinate:CoA ligase (ADP-forming) (EC 6.2.1.4, 6.2.1.5), encoded by sucD or sucC.
- H(+) + CoA + succinate(2-) + GTP <-> GDP(2-) + phosphate + succinyl-CoA(5-) in the intracellular. Succinate:CoA ligase (GDP-forming) (EC 6.2.1.4), encoded by sucD or sucC.
- H(+) + phosphate + IDP + succinyl-CoA(5-) <-> CoA + succinate(2-) + ITP(3-) in the intracellular. Succinate:CoA ligase (IDP-forming) (EC 6.2.1.4), encoded by sucD or sucC.
- succinate(2-) + Ubiquinone <-> Ubiquinol + fumarate(2-) in the intracellular. Succinate:ubiquinone oxidoreductase (EC 1.3.5.1), encoded by tfrA or tfrB.

Subsystem: Citrate cycle (TCA cycle)